Selenoamino acid metabolism in Enterococcus faecalis DS5
Subsystem of AGORA2 Enterococcus faecalis DS5, a genome-scale metabolic model of Enterococcus faecalis DS5, version 2.01. It holds 5 reactions and 8 genes.

reaction | equation | compartment | EC | gene rule | PMID
HMR_7137: Cystathionine Gamma-Lyase | H2O + selenomethionine <=> 2-Oxobutanoate + Methaneselenol + Ammonium | cytosol | 4.4.1.1 | 565643.5.946.peg | -
SEAHCYSHYD: Se-Adenosylselenohomocysteine Hydrolase | H2O + Se-Adenosylselenohomocysteine => Adenosine + Selenohomocysteine | cytosol | 3.3.1.1 | WP_002360970.1 or EFEG_RS16235 | -
SELCYSTS: Selanocystathionine Beta-Synthase | Selenohomocysteine + L-serine => H2O + Selenocystathionine | cytosol | 4.2.1.22 | EFEG_RS13150 | -
SELNPS: Selenophosphate Synthase | ATP + H2O + Selenide => AMP + phosphate + Selenophosphate | cytosol | 2.7.9.3 | EFEG_RS13470 | -
SELCYSS: selenocysteine synthase | Selenophosphate + L-Seryl-tRNA(Sec) => H+ + phosphate + L-Selenocysteinyl-tRNA(Sec) | cytosol | 2.9.1.1 | WP_002357461.1 or EFEG_RS13710 or WP_002384145.1 | -